One subsystem of AGORA2 Staphylococcus aureus M1, a genome-scale metabolic model of Staphylococcus aureus M1, version 2.01: 10 reactions and 4 genes.

- dCMP + H2O + H+ <-> dUMP + Ammonium in the cytosol. DCMP Deaminase (EC 3.5.4.12), encoded by BN843_RS08390.
- dUMP + H2O -> Deoxyuridine + phosphate in the cytosol. 5-Nucleotidase (dUMP) (EC 3.1.3.5, 3.1.3.89), encoded by BN843_RS00120.
- H2O + UMP -> phosphate + Uridine in the cytosol. 5-Nucleotidase (UMP) (EC 3.1.3.5), encoded by BN843_RS00120.
- phosphate + Uridine <-> alpha-D-Ribose 1-phosphate + uracil in the cytosol. Pyrimidine-Nucleoside Phosphorylase (Uracil) (EC 2.4.2.2, 2.4.2.3), encoded by BN843_RS11515.
- cytosine + alpha-D-Ribose 1-phosphate <-> Cytidine + phosphate in the cytosol. pyrimidine nucleoside phosphorylase cytosine (EC 2.4.2.2), encoded by BN843_RS11515.
- Cytidine + H2O + H+ -> Ammonium + Uridine in the cytosol. Cytidine Deaminase (EC 3.5.4.5), encoded by BN843_RS08285.
- dCMP + H2O -> Deoxycytidine + phosphate in the cytosol. 5-Nucleotidase (dCMP) (EC 3.1.3.5, 3.1.3.89), encoded by BN843_RS00120.
- Deoxycytidine + H2O + H+ -> Deoxyuridine + Ammonium in the cytosol. Deoxycytidine Deaminase (EC 3.5.4.5), encoded by BN843_RS08285.
- CMP + H2O -> Cytidine + phosphate in the cytosol. 5-Nucleotidase (CMP) (EC 3.1.3.5, 3.1.3.91), encoded by BN843_RS00120.
- dTMP + H2O -> phosphate + Thymidine in the cytosol. 5-Nucleotidase (dTMP) (EC 3.1.3.35, 3.1.3.5, 3.1.3.89), encoded by BN843_RS00120.

Subsystem: Pyrimidine catabolism